Lactobacillus casei str. Zhang (Tjmoutinho/Lactobacillus): Folate biosynthesis
Organism: Lacticaseibacillus casei str. Zhang
4 reactions and 2 genes.
The model file names no subsystems; reactions are grouped by the subsystem or pathway that their identifiers have in BiGG, VMH, KEGG or MetaCyc, so a group may be only a fragment of its pathway.

reaction | equation | compartment | EC | gene rule | PMID
5,6,7,8-tetrahydrobiopterin:NAD+ oxidoreductase | NADH + H+ + Dihydrobiopterin ⇌ NAD + Tetrahydrobiopterin | cytosol | 1.5.1.34, 1.6.99.7 | 498216_._13_._peg_._1365 | -
5,6,7,8-tetrahydrobiopterin:NADP+ oxidoreductase | NADPH + H+ + Dihydrobiopterin ⇌ NADP + Tetrahydrobiopterin | cytosol | 1.5.1.34 | 498216_._13_._peg_._1365 | -
7,8-dihydropteroate:L-glutamate ligase (ADP-forming) | ATP + L-Glutamate + Dihydropteroate → ADP + Phosphate + H+ + Dihydrofolate | cytosol | 6.3.2.12, 6.3.2.17 | 498216_._13_._peg_._1193 and 498216_._13_._peg_._1193 | -
Tetrahydrofolate:L-glutamate gamma-ligase (ADP-forming) | ATP + L-Glutamate + Tetrahydrofolate → ADP + Phosphate + H+ + THF-L-glutamate | cytosol | 6.3.2.17 | 498216_._13_._peg_._1193 and 498216_._13_._peg_._1193 | -